Starch and sucrose metabolism in Desulfovibrio desulfuricans subsp desulfuricans str ATCC 27774
Subsystem of AGORA2 Desulfovibrio desulfuricans subsp desulfuricans str ATCC 27774, a genome-scale metabolic model of Desulfovibrio desulfuricans subsp desulfuricans str ATCC 27774, version 2.01. It holds 3 reactions and 4 genes.

- Glycogen + phosphate → D-Glucose 1-phosphate in the cytosol. glycogen phosphorylase, encoded by DDES_RS02455.
- 3-Phospho-D-glyceroyl phosphate + D-Glucose 1-phosphate ⇌ 3-Phospho-D-glycerate + Alpha-D-Glucose 1,6-bisphosphate in the cytosol. 3 phospho D glyceroyl phosphate alpha D glucose 1 phosphate 6 phosphotransferase, encoded by WP_012623994.1.
- CTP + D-Glucose 1-phosphate + H+ ⇌ CDPglucose + Diphosphate in the cytosol. Glucose-1-phosphate cytidylyltransferase (EC 2.7.7.33), encoded by DDES_RS04640 or WP_012624509.1.